Pyruvate metabolism in an organism or community that the file does not name
Subsystem of A_shahii (behzadk/ParaGEM), a genome-scale metabolic model of an organism or community that the file does not name. It holds 6 reactions and 6 genes.
The model file names no subsystems; reactions are grouped by the subsystem or pathway that their identifiers have in BiGG, VMH, KEGG or MetaCyc, so a group may be only a fragment of its pathway.

reaction | equation | compartment | EC | gene rule | PMID
Acetate kinase | Acetate + ATP ⇌ Acetyl phosphate + ADP | cytosol | 2.7.2.15 | CBK63125_1 or CBK63862_1 | -
Phosphotransacetylase | Acetyl-CoA + Phosphate ⇌ Acetyl phosphate + Coenzyme A | cytosol | 2.3.1.8 | CBK63861_1 | -
Aldose reductase (acetol) | Acetol + H+ + Nicotinamide adenine dinucleotide phosphate - reduced → (S)-Propane-1,2-diol + Nicotinamide adenine dinucleotide phosphate | cytosol | - | - | -
D-lactate dehydrogenase | D-Lactate + Nicotinamide adenine dinucleotide ⇌ H+ + Nicotinamide adenine dinucleotide - reduced + Pyruvate | cytosol | 1.1.1.28 | CBK63265_1 | -
Pyruvate formate lyase | Coenzyme A + Pyruvate → Acetyl-CoA + Formate | cytosol | 2.3.1.54 | CBK63559_1 or (CBK63559_1 and CBK63560_1) | -
Succinyl-CoA:acetate CoA transferase | Acetate + Succinyl-CoA ⇌ Acetyl-CoA + Succinate | cytosol | 2.8.3.18 | - | -